Glycolysis and Gluconeogenesis in Shigella flexneri 2a str. 2457T
Subsystem of Shigella_flexneri_2a_str._2457T_SEED_model (yw595/SEED), a genome-scale metabolic model of Shigella flexneri 2a str. 2457T. It holds 5 reactions and 8 genes.

1. D-Glyceraldehyde-3-phosphate:NAD+ oxidoreductase(phosphorylating) (rxn00781), EC 1.2.1.13
   NAD + Phosphate + Glyceraldehyde3-phosphate <-> NADH + 1,3-Bisphospho-D-glycerate  (cytosol)
   Genes: peg.1388

2. ATP:3-phospho-D-glycerate 1-phosphotransferase (rxn01100), EC 2.7.2.3
   ATP + H+ + 3-Phosphoglycerate <-> ADP + 1,3-Bisphospho-D-glycerate  (cytosol)
   Genes: peg.2663

3. 2-Phospho-D-glycerate hydro-lyase (rxn00459), EC 4.2.1.11
   2-Phospho-D-glycerate <-> H2O + Phosphoenolpyruvate  (cytosol)
   Genes: peg.2555

4. D-Fructose-1,6-bisphosphate 1-phosphohydrolase (rxn00549), EC 3.1.3.11
   H2O + D-fructose-1,6-bisphosphate -> Phosphate + H+ + D-fructose-6-phosphate  (cytosol)
   Genes: (peg.3211) or (peg.3909)

5. 2-Phospho-D-glycerate 2,3-phosphomutase (rxn01106), EC 5.4.2.4
   2-Phospho-D-glycerate <-> 3-Phosphoglycerate  (cytosol)
   Genes: (peg.3541) or (peg.4060) or (peg.518)